One subsystem of Gut microbiome atlas model msp_0261, a genome-scale metabolic model of [Bacteroides] sp. CAG:770 (metagenomic species pangenome msp_0261): 9 reactions.
The model file names no subsystems; reactions are grouped by the subsystem or pathway that their identifiers have in BiGG, VMH, KEGG or MetaCyc, so a group may be only a fragment of its pathway.

- Oxaloacetate + Pretyrosine ⇌ L-Aspartate + Prephenate in the cytosol. L-Aspartate:2-oxoglutarate aminotransferase (EC 2.6.1.57, 2.6.1.78), no gene assigned.
- H2O + Phosphoenolpyruvate + D-Erythrose4-phosphate → Phosphate + H+ + DAHP in the cytosol. Phosphoenolpyruvate:D-erythrose-4-phosphate (EC 2.5.1.54, 4.1.2.15), no gene assigned.
- DAHP → Phosphate + H+ + 5-Dehydroquinate in the cytosol. 2-Dehydro-3-deoxy-D-arabino-heptonate 7-phosphate phosphate-lyase (EC 4.2.3.4, 4.6.1.3), no gene assigned.
- 5-Dehydroquinate → H2O + 3-Dehydroshikimate in the cytosol. 3-Dehydroquinate hydro-lyase (EC 4.2.1.10), no gene assigned.
- NADP + Shikimate ⇌ NADPH + H+ + 3-Dehydroshikimate in the cytosol. Shikimate:NADP+ 5-oxidoreductase (EC 1.1.1.25, 1.1.1.282), no gene assigned.
- ATP + Shikimate → ADP + 3-phosphoshikimate in the cytosol. ATP:shikimate 3-phosphotransferase (EC 2.7.1.71), no gene assigned.
- Phosphoenolpyruvate + 3-phosphoshikimate ⇌ Phosphate + H+ + 5-O--1-Carboxyvinyl-3-phosphoshikimate in the cytosol. Phosphoenolpyruvate:3-phosphoshikimate (EC 2.5.1.19), no gene assigned.
- 5-O--1-Carboxyvinyl-3-phosphoshikimate → Phosphate + H+ + Chorismate in the cytosol. 5-O-(1-Carboxyvinyl)-3-phosphoshikimate phosphate-lyase (EC 4.2.3.5), no gene assigned.
- Chorismate → Prephenate in the cytosol. Chorismate pyruvatemutase (EC 5.4.99.5), no gene assigned.

Subsystem: Phenylalanine, tyrosine and tryptophan biosynthesis